1-Acyl-sn-glycero-3-phosphoglycerol (N-C14:1) metabolism (SMP0702104)

Organism: Vibrio cholerae serotype O1 (strain M66-2)
Category: Metabolite Pathway / Metabolic
Propagated by homology from SMP0653498

Summary:
The metabolism of 1-Acyl-sn-glycero-3-phosphoethanolamine compounds represents a tightly coordinated sequence of biosynthetic and degradative processes that connect lipid metabolism with central carbon pathways such as glycolysis. The pathway typically begins with the formation of glycerol 3-phosphate, generated through the NADPH-dependent reduction of dihydroxyacetone phosphate (DHAP) by glycerol-3-phosphate dehydrogenase, linking the lipid pathway to glycolytic intermediates. This glycerol 3-phosphate then serves as a foundational scaffold for phospholipid biosynthesis. In the first acylation step, glycerol-3-phosphate acyltransferase transfers an acyl group from a corresponding acyl-CoA (such as lauroyl-, myristoyl-, or palmitoyl-CoA) to the sn-1 position, producing a lysophosphatidic acid (LysoPA) species. A second acyl chain, typically unsaturated, is added at the sn-2 position by 1-acylglycerol-3-phosphate O-acyltransferase, forming a fully acylated phosphatidic acid (PA). This PA is then activated by CDP-diglyceride synthetase using cytidine triphosphate (CTP) to yield CDP-diacylglycerol (CDP-DG), a key intermediate in the biosynthesis of phospholipids. Through the action of phosphatidylserine synthase, L-serine is incorporated to form phosphatidylserine (PS), which is subsequently decarboxylated by phosphatidylserine decarboxylase to produce phosphatidylethanolamine (PE). This PE can then undergo N-acylation of its ethanolamine headgroup, catalyzed by phospholipase A1, which transfers an additional acyl group (often saturated) from an acyl-CoA to form 1-Acyl-sn-glycero-3-phosphoethanolamine (N-acyl-PE). At this point, the N-acyl-PE molecule may function as a membrane-associated signaling or structural lipid. However, it can also be routed back into central metabolism. Glycerophosphoryl diester phosphodiesterase hydrolyzes the compound to yield 1-acyl-sn-glycerol 3-phosphate, ethanolamine, and a proton. The liberated ethanolamine is further catabolized by ethanolamine ammonia-lyase, which converts it into acetaldehyde and ammonia. Acetaldehyde is then oxidized by acetaldehyde dehydrogenase in the presence of NAD⁺ and Coenzyme A to form acetyl-CoA, a core metabolic intermediate that feeds directly into the TCA cycle or glycolysis via the acetyl-CoA.